Shigella_2 (cgj-tang/MAMBO_MCMC_run): Taurine and hypotaurine metabolism
Organism: Shigella boydii CDC 3083-94
5 reactions and 10 genes.
The model file names no subsystems; reactions are grouped by the subsystem or pathway that their identifiers have in BiGG, VMH, KEGG or MetaCyc, so a group may be only a fragment of its pathway.

reaction | equation | compartment | EC | gene rule | PMID
rxn00225_c0: ATP:acetate phosphotransferase | ATP + Acetate ⇌ ADP + Acetylphosphate | cytosol_0 | 2.7.2.1, 2.7.2.15 | ((fig|344609.11.peg.3572) or (fig|344609.11.peg.2959)) or (fig|344609.11.peg.3572) | -
rxn00173_c0: acetyl CoA phosphate acetyltransferase | Phosphate + Acetyl-CoA ⇌ CoA + Acetylphosphate | cytosol_0 | 2.3.1.8 | fig|344609.11.peg.2960 | -
rxn14301_c0: L-arginine:taurine amidinotransferase | L-Arginine + Taurine ⇌ Ornithine + Taurocyamine | cytosol_0 | 2.1.4.1 | (fig|344609.11.peg.3124) or (fig|344609.11.peg.4841) or (fig|344609.11.peg.49) or (fig|344609.11.peg.2794) | -
rxn01233_c0: Taurine:2-oxoglutarate aminotransferase | 2-Oxoglutarate + Taurine ⇌ L-Glutamate + Sulfoacetaldehyde | cytosol_0 | 2.6.1.55 | fig|344609.11.peg.4525 | -
rxn03630_c0: Taurine, 2-oxoglutarate:O2 oxidoreductase (sulfite-forming) | O2 + 2-Oxoglutarate + Taurine → CO2 + Succinate + Sulfite + Aminoacetaldehyde | cytosol_0 | 1.14.11.17 | (fig|344609.11.peg.339) or (fig|344609.11.peg.342) | -

Genes: fig|344609.11.peg.3572, fig|344609.11.peg.2959, fig|344609.11.peg.3124, fig|344609.11.peg.4841, fig|344609.11.peg.49, fig|344609.11.peg.2794, fig|344609.11.peg.2960, fig|344609.11.peg.4525, fig|344609.11.peg.339, fig|344609.11.peg.342